Nicotinate and nicotinamide metabolism in Pseudothermotoga lettingae TMO
Subsystem of KBase model GCF_000017865.1, a genome-scale metabolic model of Pseudothermotoga lettingae TMO. It holds 13 reactions and 9 genes.
The model file names no subsystems; reactions are grouped by the subsystem or pathway that their identifiers have in BiGG, VMH, KEGG or MetaCyc, so a group may be only a fragment of its pathway.

1. Nicotinamide ribonucleotide phosphohydrolase (rxn01670_c0), EC 3.1.3.5
   H2O + Nicotinamide ribonucleotide => Phosphate + N-Ribosylnicotinamide  (cytosol)
   Genes: TLET_RS04450 and TLET_RS03630
   KEGG R02323

2. N-Ribosylnicotinamide:orthophosphate ribosyltransferase (rxn01646_c0), EC 2.4.2.1
   Phosphate + N-Ribosylnicotinamide <=> H+ + Nicotinamide + Ribose 1-phosphate  (cytosol)
   Genes: TLET_RS03660
   KEGG R02294

3. Nicotinamide amidohydrolase (rxn00938_c0), EC 3.5.1.19, 3.5.1.4
   H2O + Nicotinamide => NH3 + Niacin  (cytosol)
   Genes: TLET_RS09110
   KEGG R01268

4. Nicotinate D-ribonucleoside:orthophosphate ribosyltransferase (rxn01647_c0), EC 2.4.2.1
   Phosphate + Nicotinate D-ribonucleoside <=> H+ + Niacin + Ribose 1-phosphate  (cytosol)
   Genes: TLET_RS03660
   KEGG R02295

5. Nicotinate D-ribonucleotide:diphosphate phosphoribosyltransferase (rxn01265_c0), EC 2.4.2.11
   PPi + Nicotinate ribonucleotide <=> PRPP + Niacin  (cytosol)
   Genes: TLET_RS09105
   KEGG R01724

6. Nicotinate-nucleotide:pyrophosphate phosphoribosyltransferase (carboxylating) (rxn02402_c0), EC 2.4.2.19
   H+ + PRPP + Quinolinate => CO2 + PPi + Nicotinate ribonucleotide  (cytosol)
   KEGG R03348

7. Nicotinate D-ribonucleotide phosphohydrolase (rxn02400_c0), EC 3.1.3.5
   H2O + Nicotinate ribonucleotide => Phosphate + Nicotinate D-ribonucleoside  (cytosol)
   Genes: TLET_RS03630 and TLET_RS04450
   KEGG R03346

8. ATP:nicotinamide-nucleotide adenylyltransferase (rxn02155_c0), EC 2.7.7.1, 2.7.7.18
   ATP + Nicotinate ribonucleotide <=> PPi + Deamido-NAD  (cytosol)
   Genes: TLET_RS02030
   KEGG R03005

9. Deamido-NAD+:L-glutamine amido-ligase (AMP-forming) (rxn00190_c0), EC 6.3.5.1
   H2O + ATP + L-Glutamine + Deamido-NAD => NAD + PPi + AMP + L-Glutamate + 2 H+  (cytosol)
   Genes: TLET_RS07895
   KEGG R00257

10. deamido-NAD+:ammonia ligase (AMP-forming) (rxn00138_c0), EC 6.3.1.5, 6.3.5.1
   ATP + NH3 + Deamido-NAD => NAD + PPi + AMP + 2 H+  (cytosol)
   Genes: TLET_RS07895 and TLET_RS08260
   KEGG R00189

11. ATP:NAD+ 2'-phosphotransferase (rxn00077_c0), EC 2.7.1.23
   ATP + NAD <=> NADP + ADP + H+  (cytosol)
   Genes: TLET_RS04780
   KEGG R00104

12. L-aspartate:oxygen oxidoreductase (rxn00338_c0), EC 1.4.3.16
   O2 + L-Aspartate => H2O2 + H+ + Iminoaspartate  (cytosol)
   KEGG R00481

13. glycerone phosphate:iminosuccinate alkyltransferase (cyclizing) (rxn02988_c0), EC 2.5.1.72
   Glycerone-phosphate + Iminoaspartate => 2 H2O + Phosphate + Quinolinate  (cytosol)
   KEGG R04292

Genes: TLET_RS03630, TLET_RS04450, TLET_RS07895, TLET_RS09110, TLET_RS02030, TLET_RS03660, TLET_RS09105, TLET_RS04780, TLET_RS08260